Reactions with no subsystem in Saccharomyces cerevisiae S288C (part 51 of 120)
Subsystem of modelSCE_galactosidase (edkerk/pcSecYeastSpecies), a genome-scale metabolic model of Saccharomyces cerevisiae S288C. It holds 21264 reactions and 874 genes.

reaction | equation | compartment | EC | gene rule | PMID
YLR078C_degradation_misfolding_c | YLR078C_misfolding → YLR078C_subunit | cytoplasm | - | - | -
r_YLR078C_subunit_degradation | 317 H2O + 317 ATP + YLR078C_subunit → 317 H+ + 317 phosphate + 16 L-glutamate + 6 L-methionine + 15 L-alanine + 18 L-glutamine + 317 ADP + 10 L-aspartate + 16 L-glycine + 10 L-arginine + 20 L-asparagine + 21 L-serine + 4 L-histidine + 14 L-isoleucine + 4 L-proline + 13 L-threonine + 2 L-tryptophan + 8 L-tyrosine + 26 L-leucine + 19 L-lysine + 10 L-phenylalanine + 13 L-valine | cytoplasm | - | - | -
YLR078C_COPII_TransM_ERGL1B_sec_Sec12p_Sar1p_Sec23p_Sec24p_Bet1p_Bos1p_complex Pre budding complex forming for soluble proteins | H2O + GTP + YLR078C → H+ + phosphate + GDP + YLR078C_COP_coated | endoplasmic reticulum | - | - | -
YLR078C Mature | YLR078C → YLR078C_mature | Golgi | - | - | -
YLR088W_GPI_the luminal part of the protein is attached to a GPI anchor via a phosphoethanolaminethe luminal part of the protein is attached to a GPI anchor via a phosphoethanolamine_GPIR_complex | 6-O-2-O-((2-aminoethyl)phosphoryl)-alpha-D-mannosyl-(1-2)-{alpha-D-mannosyl-2-O-((2-aminoethyl)phosphoryl)-(1-2)-alpha-D-mannosyl-(1-6)-2-O-((2-aminoethyl)phosphoryl)-alpha-D-mannosyl-(1-4)-alpha-D-glucosaminyl}-O-acyl-1-phosphatidyl-1D-myo-inositol + YLR088W → H2O + YLR088W_GPI_G1 | endoplasmic reticulum | - | - | -
YLR088W_GPI_removal of the unsaturated acyl chain at the sn-2 position of diacylglycerol to form lyso-GPI_Per1p | H2O + YLR088W_GPI_G2 → oleate + YLR088W_GPI_G3 | endoplasmic reticulum | - | - | -
YLR088W_GPI_C26 saturated acyl chain is transferred to the sn-2 position_Gup1p | hexacosanoyl-CoA + YLR088W_GPI_G3 → H+ + coenzyme A + YLR088W_GPI_G4 | endoplasmic reticulum | - | - | -
YLR088W_degradation_misfolding_c | YLR088W_misfolding → YLR088W_subunit | cytoplasm | - | - | -
r_YLR088W_subunit_degradation | 770 H2O + 770 ATP + YLR088W_subunit → 770 H+ + 770 phosphate + 35 L-glutamate + 18 L-methionine + 40 L-alanine + 16 L-glutamine + 770 ADP + 18 L-aspartate + 30 L-glycine + 20 L-arginine + 32 L-asparagine + 66 L-serine + 6 L-cysteine + 12 L-histidine + 45 L-isoleucine + 23 L-proline + 27 L-threonine + 15 L-tryptophan + 18 L-tyrosine + 74 L-leucine + 22 L-lysine + 40 L-phenylalanine + 37 L-valine | cytoplasm | - | - | -
YLR088W GPI G6 M8 GLNG Golgi N linked glycosylation I sec Och1p complex | GDP-alpha-D-mannose + YLR088W_GPI_G6_M8 → GDP + YLR088W_GPI_G6_M8_GNG_G1 | Golgi | - | - | -
YLR088W GPI G6 M8 GLNG Golgi N linked glycosylation II sec MPOLI complex | 9 GDP-alpha-D-mannose + YLR088W_GPI_G6_M8_GNG_G1 → 9 GDP + YLR088W_GPI_G6_M8_GNG_G2 | Golgi | - | - | -
YLR088W GPI G6 M8 GLNG Golgi N linked glycosylation III sec MPoLII complex | 30 GDP-alpha-D-mannose + YLR088W_GPI_G6_M8_GNG_G2 → 30 GDP + YLR088W_GPI_G6_M8_GNG_G3 | Golgi | - | - | -
YLR088W GPI G6 M8 GLNG Golgi N linked glycosylation II sec Mnn1p Mnn2p Mnn5p complex | GDP-alpha-D-mannose + YLR088W_GPI_G6_M8_GNG_G3 → GDP + YLR088W_GPI_G6_M8_GNG_G4 | Golgi | - | - | -
YLR088W_GPI_G6_M8_GNG_G4 Mature | YLR088W_GPI_G6_M8_GNG_G4 → YLR088W_GPI_G6_M8_GNG_G4_mature | Golgi | - | - | -
YLR207W_degradation_misfolding_c | YLR207W_misfolding → YLR207W_subunit | cytoplasm | - | - | -
r_YLR207W_subunit_degradation | 1056 H2O + 1056 ATP + YLR207W_subunit → 1056 H+ + 1056 phosphate + 50 L-glutamate + 24 L-methionine + 68 L-alanine + 53 L-glutamine + 1056 ADP + 42 L-aspartate + 44 L-glycine + 40 L-arginine + 53 L-asparagine + 58 L-serine + 5 L-cysteine + 22 L-histidine + 47 L-isoleucine + 30 L-proline + 38 L-threonine + 13 L-tryptophan + 48 L-tyrosine + 69 L-leucine + 41 L-lysine + 35 L-phenylalanine + 34 L-valine | cytoplasm | - | - | -
YLR207W M8 GLNG Golgi N linked glycosylation I sec Och1p complex | 5 GDP-alpha-D-mannose + YLR207W_M8 → 5 GDP + YLR207W_M8_GNG_G1 | Golgi | - | - | -
YLR207W M8 GLNG Golgi N linked glycosylation II sec MPOLI complex | 45 GDP-alpha-D-mannose + YLR207W_M8_GNG_G1 → 45 GDP + YLR207W_M8_GNG_G2 | Golgi | - | - | -
YLR207W M8 GLNG Golgi N linked glycosylation III sec MPoLII complex | 150 GDP-alpha-D-mannose + YLR207W_M8_GNG_G2 → 150 GDP + YLR207W_M8_GNG_G3 | Golgi | - | - | -
YLR207W M8 GLNG Golgi N linked glycosylation II sec Mnn1p Mnn2p Mnn5p complex | 5 GDP-alpha-D-mannose + YLR207W_M8_GNG_G3 → 5 GDP + YLR207W_M8_GNG_G4 | Golgi | - | - | -
YLR207W_M8_GNG_G4 Mature | YLR207W_M8_GNG_G4 → YLR207W_M8_GNG_G4_mature | Golgi | - | - | -
YLR378C ERAD misfold sec Kar2p complex | 12 H2O + 12 ATP + YLR378C → 12 H+ + 12 phosphate + 12 ADP + YLR378C_misf | endoplasmic reticulum | - | - | -
YLR378C_ERAD2B | YLR378C_misf → YLR378C_misf_G1 | endoplasmic reticulum | - | - | -
YLR378C_ER no real function3 | YLR378C_misf_G1 → YLR378C_misf_G2 | endoplasmic reticulum | - | - | -
YLR378C_ER no real function4 | YLR378C_misf_G2 → YLR378C_misf_G3 | endoplasmic reticulum | - | - | -
YLR378C_GPImisfoldII | YLR378C_misf_G3 → YLR378C_misf_G4 | endoplasmic reticulum | - | - | -
YLR378C sec Cue1p Ubc6p Ubc7p Hrd1p Hrd3p Der1p complex | YLR378C_misf_G4 → YLR378C_misf_G5 | endoplasmic reticulum | - | - | -
YLR378C_ERADM2_sec_Cue1p_Ubc6p_Ubc7p_Doa10p_complex | YLR378C_misf_G4 → YLR378C_misf_G5 | endoplasmic reticulum | - | - | -
YLR378C_cycle_accumulation | YLR378C_misf → YLR378C_misf2 | endoplasmic reticulum | - | - | -
YLR378C cycle accumulation sec acc kar2p complex | 120 H2O + 120 ATP + YLR378C_misf2 → 120 H+ + 120 phosphate + 120 ADP + YLR378C_misfolding_acc | endoplasmic reticulum | - | - | -
YLR378C ERAD sec Dsk2p Rad23p Uba1p complex | YLR378C_misf_G6 → YLR378C_misfolding | cytoplasm | - | - | -
YLR378C_degradation_misfolding_c | YLR378C_misfolding → YLR378C_subunit | cytoplasm | - | - | -
r_YLR378C_subunit_degradation | 624 H2O + 624 ATP + YLR378C_subunit → 624 H+ + 624 phosphate + 19 L-glutamate + 15 L-methionine + 34 L-alanine + 23 L-glutamine + 624 ADP + 11 L-aspartate + 40 L-glycine + 19 L-arginine + 13 L-asparagine + 36 L-serine + 3 L-cysteine + L-histidine + 47 L-isoleucine + 24 L-proline + 30 L-threonine + 5 L-tryptophan + 18 L-tyrosine + 66 L-leucine + 22 L-lysine + 29 L-phenylalanine + 26 L-valine | cytoplasm | - | - | -
YLR378C_COPII_TransM_ERGL1B_sec_Sec12p_Sar1p_Sec23p_Sec24p_Bet1p_Bos1p_complex Pre budding complex forming for soluble proteins | H2O + GTP + YLR378C → H+ + phosphate + GDP + YLR378C_COP_coated | endoplasmic reticulum | - | - | -
YLR378C Mature | YLR378C → YLR378C_mature | Golgi | - | - | -
YLR459W_GPI_the luminal part of the protein is attached to a GPI anchor via a phosphoethanolaminethe luminal part of the protein is attached to a GPI anchor via a phosphoethanolamine_GPIR_complex | 6-O-2-O-((2-aminoethyl)phosphoryl)-alpha-D-mannosyl-(1-2)-{alpha-D-mannosyl-2-O-((2-aminoethyl)phosphoryl)-(1-2)-alpha-D-mannosyl-(1-6)-2-O-((2-aminoethyl)phosphoryl)-alpha-D-mannosyl-(1-4)-alpha-D-glucosaminyl}-O-acyl-1-phosphatidyl-1D-myo-inositol + YLR459W → H2O + YLR459W_GPI_G1 | endoplasmic reticulum | - | - | -
YLR459W_GPI_removal of the unsaturated acyl chain at the sn-2 position of diacylglycerol to form lyso-GPI_Per1p | H2O + YLR459W_GPI_G2 → oleate + YLR459W_GPI_G3 | endoplasmic reticulum | - | - | -
YLR459W_GPI_C26 saturated acyl chain is transferred to the sn-2 position_Gup1p | hexacosanoyl-CoA + YLR459W_GPI_G3 → H+ + coenzyme A + YLR459W_GPI_G4 | endoplasmic reticulum | - | - | -
YLR459W GPI G6 ERAD sec Dsk2p Rad23p Uba1p complex | YLR459W_GPI_G6_misf_G6 → YLR459W_misfolding | cytoplasm | - | - | -
YLR459W_degradation_misfolding_c | YLR459W_misfolding → YLR459W_subunit | cytoplasm | - | - | -
r_YLR459W_subunit_degradation | 484 H2O + 484 ATP + YLR459W_subunit → 484 H+ + 484 phosphate + 7 L-glutamate + 5 L-methionine + 19 L-alanine + 12 L-glutamine + 484 ADP + 7 L-aspartate + 17 L-glycine + 9 L-arginine + 15 L-asparagine + 37 L-serine + 3 L-cysteine + 6 L-histidine + 42 L-isoleucine + 19 L-proline + 14 L-threonine + 8 L-tryptophan + 20 L-tyrosine + 63 L-leucine + 11 L-lysine + 37 L-phenylalanine + 23 L-valine | cytoplasm | - | - | -
YLR459W_GPI_G6 Mature | YLR459W_GPI_G6 → YLR459W_GPI_G6_mature | Golgi | - | - | -
YML012W ERAD misfold sec Kar2p complex | 5 H2O + 5 ATP + YML012W → 5 H+ + 5 phosphate + 5 ADP + YML012W_misf | endoplasmic reticulum | - | - | -
YML012W_ERAD2B | YML012W_misf → YML012W_misf_G1 | endoplasmic reticulum | - | - | -
YML012W_ER no real function3 | YML012W_misf_G1 → YML012W_misf_G2 | endoplasmic reticulum | - | - | -
YML012W_ER no real function4 | YML012W_misf_G2 → YML012W_misf_G3 | endoplasmic reticulum | - | - | -
YML012W_GPImisfoldII | YML012W_misf_G3 → YML012W_misf_G4 | endoplasmic reticulum | - | - | -
YML012W sec Cue1p Ubc6p Ubc7p Hrd1p Hrd3p Der1p complex | YML012W_misf_G4 → YML012W_misf_G5 | endoplasmic reticulum | - | - | -
YML012W_ERADM2_sec_Cue1p_Ubc6p_Ubc7p_Doa10p_complex | YML012W_misf_G4 → YML012W_misf_G5 | endoplasmic reticulum | - | - | -
YML012W_cycle_accumulation | YML012W_misf → YML012W_misf2 | endoplasmic reticulum | - | - | -
YML012W cycle accumulation sec acc kar2p complex | 50 H2O + 50 ATP + YML012W_misf2 → 50 H+ + 50 phosphate + 50 ADP + YML012W_misfolding_acc | endoplasmic reticulum | - | - | -
YML012W ERAD sec Dsk2p Rad23p Uba1p complex | YML012W_misf_G6 → YML012W_misfolding | cytoplasm | - | - | -
YML012W_degradation_misfolding_c | YML012W_misfolding → YML012W_subunit | cytoplasm | - | - | -
r_YML012W_subunit_degradation | 248 H2O + 248 ATP + YML012W_subunit → 248 H+ + 248 phosphate + 17 L-glutamate + L-methionine + 12 L-alanine + 6 L-glutamine + 248 ADP + 15 L-aspartate + 9 L-glycine + 18 L-arginine + 11 L-asparagine + 14 L-serine + 2 L-cysteine + 3 L-histidine + 14 L-isoleucine + 3 L-proline + 9 L-threonine + 2 L-tryptophan + 5 L-tyrosine + 15 L-leucine + 9 L-lysine + 9 L-phenylalanine + 18 L-valine | cytoplasm | - | - | -
YML012W_COPII_TransM_ERGL1B_sec_Sec12p_Sar1p_Sec23p_Sec24p_Bet1p_Bos1p_complex Pre budding complex forming for soluble proteins | H2O + GTP + YML012W → H+ + phosphate + GDP + YML012W_COP_coated | endoplasmic reticulum | - | - | -
YML012W Mature | YML012W → YML012W_mature | Golgi | - | - | -
YML013W ERAD misfold sec Kar2p complex | 15 H2O + 15 ATP + YML013W → 15 H+ + 15 phosphate + 15 ADP + YML013W_misf | endoplasmic reticulum | - | - | -
YML013W_ERAD2B | YML013W_misf → YML013W_misf_G1 | endoplasmic reticulum | - | - | -
YML013W_ER no real function3 | YML013W_misf_G1 → YML013W_misf_G2 | endoplasmic reticulum | - | - | -
YML013W_ER no real function4 | YML013W_misf_G2 → YML013W_misf_G3 | endoplasmic reticulum | - | - | -
YML013W_GPImisfoldII | YML013W_misf_G3 → YML013W_misf_G4 | endoplasmic reticulum | - | - | -
YML013W sec Cue1p Ubc6p Ubc7p Hrd1p Hrd3p Der1p complex | YML013W_misf_G4 → YML013W_misf_G5 | endoplasmic reticulum | - | - | -
YML013W_ERADM2_sec_Cue1p_Ubc6p_Ubc7p_Doa10p_complex | YML013W_misf_G4 → YML013W_misf_G5 | endoplasmic reticulum | - | - | -
YML013W_cycle_accumulation | YML013W_misf → YML013W_misf2 | endoplasmic reticulum | - | - | -
YML013W cycle accumulation sec acc kar2p complex | 150 H2O + 150 ATP + YML013W_misf2 → 150 H+ + 150 phosphate + 150 ADP + YML013W_misfolding_acc | endoplasmic reticulum | - | - | -
YML013W ERAD sec Dsk2p Rad23p Uba1p complex | YML013W_misf_G6 → YML013W_misfolding | cytoplasm | - | - | -
YML013W_degradation_misfolding_c | YML013W_misfolding → YML013W_subunit | cytoplasm | - | - | -
r_YML013W_subunit_degradation | 759 H2O + 759 ATP + YML013W_subunit → 759 H+ + 759 phosphate + 53 L-glutamate + 12 L-methionine + 28 L-alanine + 22 L-glutamine + 759 ADP + 34 L-aspartate + 23 L-glycine + 25 L-arginine + 29 L-asparagine + 40 L-serine + 6 L-cysteine + 14 L-histidine + 33 L-isoleucine + 34 L-proline + 38 L-threonine + 7 L-tryptophan + 12 L-tyrosine + 74 L-leucine + 42 L-lysine + 30 L-phenylalanine + 29 L-valine | cytoplasm | - | - | -
YML013W_COPII_TransM_ERGL1B_sec_Sec12p_Sar1p_Sec23p_Sec24p_Bet1p_Bos1p_complex Pre budding complex forming for soluble proteins | H2O + GTP + YML013W → H+ + phosphate + GDP + YML013W_COP_coated | endoplasmic reticulum | - | - | -
YML013W Mature | YML013W → YML013W_mature | Golgi | - | - | -
YML019W_DSB_PDI_BIP_NEFS_complex Formation of folding complex with Kar2ATP and disulfide bond formation | 8.325 H2O + 8.325 ATP + YML019W → 8.325 H+ + 8.325 phosphate + 8.325 ADP + YML019W_Kar2ATPcplx | endoplasmic reticulum | - | - | -
YML019W DSB ERAD sec Dsk2p Rad23p Uba1p complex | YML019W_DSB_misf_G6 → YML019W_misfolding | cytoplasm | - | - | -
YML019W_degradation_misfolding_c | YML019W_misfolding → YML019W_subunit | cytoplasm | - | - | -
r_YML019W_subunit_degradation | 400 H2O + 400 ATP + YML019W_subunit → 400 H+ + 400 phosphate + 10 L-glutamate + 10 L-methionine + 15 L-alanine + 13 L-glutamine + 400 ADP + 11 L-aspartate + 14 L-glycine + 6 L-arginine + 17 L-asparagine + 26 L-serine + 6 L-cysteine + 4 L-histidine + 26 L-isoleucine + 16 L-proline + 13 L-threonine + 3 L-tryptophan + 17 L-tyrosine + 31 L-leucine + 17 L-lysine + 25 L-phenylalanine + 29 L-valine | cytoplasm | - | - | -
YML019W_DSB Mature | YML019W_DSB → YML019W_DSB_mature | Golgi | - | - | -
YML029W ERAD misfold sec Kar2p complex | 21 H2O + 21 ATP + YML029W → 21 H+ + 21 phosphate + 21 ADP + YML029W_misf | endoplasmic reticulum | - | - | -
YML029W_ERAD2B | YML029W_misf → YML029W_misf_G1 | endoplasmic reticulum | - | - | -
YML029W_ER no real function3 | YML029W_misf_G1 → YML029W_misf_G2 | endoplasmic reticulum | - | - | -
YML029W_ER no real function4 | YML029W_misf_G2 → YML029W_misf_G3 | endoplasmic reticulum | - | - | -
YML029W_GPImisfoldII | YML029W_misf_G3 → YML029W_misf_G4 | endoplasmic reticulum | - | - | -
YML029W sec Cue1p Ubc6p Ubc7p Hrd1p Hrd3p Der1p complex | YML029W_misf_G4 → YML029W_misf_G5 | endoplasmic reticulum | - | - | -
YML029W_ERADM2_sec_Cue1p_Ubc6p_Ubc7p_Doa10p_complex | YML029W_misf_G4 → YML029W_misf_G5 | endoplasmic reticulum | - | - | -
YML029W_cycle_accumulation | YML029W_misf → YML029W_misf2 | endoplasmic reticulum | - | - | -
YML029W cycle accumulation sec acc kar2p complex | 210 H2O + 210 ATP + YML029W_misf2 → 210 H+ + 210 phosphate + 210 ADP + YML029W_misfolding_acc | endoplasmic reticulum | - | - | -
YML029W ERAD sec Dsk2p Rad23p Uba1p complex | YML029W_misf_G6 → YML029W_misfolding | cytoplasm | - | - | -
YML029W_degradation_misfolding_c | YML029W_misfolding → YML029W_subunit | cytoplasm | - | - | -
r_YML029W_subunit_degradation | 1089 H2O + 1089 ATP + YML029W_subunit → 1089 H+ + 1089 phosphate + 65 L-glutamate + 12 L-methionine + 33 L-alanine + 37 L-glutamine + 1089 ADP + 50 L-aspartate + 29 L-glycine + 37 L-arginine + 61 L-asparagine + 68 L-serine + 8 L-cysteine + 19 L-histidine + 70 L-isoleucine + 46 L-proline + 44 L-threonine + 10 L-tryptophan + 34 L-tyrosine + 89 L-leucine + 41 L-lysine + 44 L-phenylalanine + 42 L-valine | cytoplasm | - | - | -
YML029W_COPII_TransM_ERGL1B_sec_Sec12p_Sar1p_Sec23p_Sec24p_Bet1p_Bos1p_complex Pre budding complex forming for soluble proteins | H2O + GTP + YML029W → H+ + phosphate + GDP + YML029W_COP_coated | endoplasmic reticulum | - | - | -
YML029W Mature | YML029W → YML029W_mature | Golgi | - | - | -
YML055W ERAD misfold sec Kar2p complex | 4 H2O + 4 ATP + YML055W → 4 H+ + 4 phosphate + 4 ADP + YML055W_misf | endoplasmic reticulum | - | - | -
YML055W_ERAD2B | YML055W_misf → YML055W_misf_G1 | endoplasmic reticulum | - | - | -
YML055W_ER no real function3 | YML055W_misf_G1 → YML055W_misf_G2 | endoplasmic reticulum | - | - | -
YML055W_ER no real function4 | YML055W_misf_G2 → YML055W_misf_G3 | endoplasmic reticulum | - | - | -
YML055W_GPImisfoldII | YML055W_misf_G3 → YML055W_misf_G4 | endoplasmic reticulum | - | - | -
YML055W sec Cue1p Ubc6p Ubc7p Hrd1p Hrd3p Der1p complex | YML055W_misf_G4 → YML055W_misf_G5 | endoplasmic reticulum | - | - | -
YML055W_ERADM2_sec_Cue1p_Ubc6p_Ubc7p_Doa10p_complex | YML055W_misf_G4 → YML055W_misf_G5 | endoplasmic reticulum | - | - | -
YML055W_cycle_accumulation | YML055W_misf → YML055W_misf2 | endoplasmic reticulum | - | - | -
YML055W cycle accumulation sec acc kar2p complex | 40 H2O + 40 ATP + YML055W_misf2 → 40 H+ + 40 phosphate + 40 ADP + YML055W_misfolding_acc | endoplasmic reticulum | - | - | -
YML055W ERAD sec Dsk2p Rad23p Uba1p complex | YML055W_misf_G6 → YML055W_misfolding | cytoplasm | - | - | -
YML055W_degradation_misfolding_c | YML055W_misfolding → YML055W_subunit | cytoplasm | - | - | -
r_YML055W_subunit_degradation | 204 H2O + 204 ATP + YML055W_subunit → 204 H+ + 204 phosphate + 14 L-glutamate + L-methionine + 9 L-alanine + 5 L-glutamine + 204 ADP + 5 L-aspartate + 8 L-glycine + 6 L-arginine + 8 L-asparagine + 9 L-serine + L-histidine + 5 L-isoleucine + 2 L-proline + 5 L-threonine + 2 L-tryptophan + 12 L-tyrosine + 19 L-leucine + 21 L-lysine + 12 L-phenylalanine + 14 L-valine | cytoplasm | - | - | -
YML055W_COPII_TransM_ERGL1B_sec_Sec12p_Sar1p_Sec23p_Sec24p_Bet1p_Bos1p_complex Pre budding complex forming for soluble proteins | H2O + GTP + YML055W → H+ + phosphate + GDP + YML055W_COP_coated | endoplasmic reticulum | - | - | -
YML055W Mature | YML055W → YML055W_mature | Golgi | - | - | -
YML077W ERAD misfold sec Kar2p complex | 4 H2O + 4 ATP + YML077W → 4 H+ + 4 phosphate + 4 ADP + YML077W_misf | endoplasmic reticulum | - | - | -
YML077W_ERAD2B | YML077W_misf → YML077W_misf_G1 | endoplasmic reticulum | - | - | -
YML077W_ER no real function3 | YML077W_misf_G1 → YML077W_misf_G2 | endoplasmic reticulum | - | - | -
YML077W_ER no real function4 | YML077W_misf_G2 → YML077W_misf_G3 | endoplasmic reticulum | - | - | -
YML077W_GPImisfoldII | YML077W_misf_G3 → YML077W_misf_G4 | endoplasmic reticulum | - | - | -
YML077W_Survaliancecplx formation of misfoled protein_Yos9p_Hrd3p_Hrd1p_Usa1p_Der1p | YML077W_misf_G4 → YML077W_misf_G5 | endoplasmic reticulum | - | - | -
YML077W_cycle_accumulation | YML077W_misf → YML077W_misf2 | endoplasmic reticulum | - | - | -
YML077W cycle accumulation sec acc kar2p complex | 40 H2O + 40 ATP + YML077W_misf2 → 40 H+ + 40 phosphate + 40 ADP + YML077W_misfolding_acc | endoplasmic reticulum | - | - | -
YML077W ERAD sec Dsk2p Rad23p Uba1p complex | YML077W_misf_G6 → YML077W_misfolding | cytoplasm | - | - | -
YML077W_degradation_misfolding_c | YML077W_misfolding → YML077W_subunit | cytoplasm | - | - | -
r_YML077W_subunit_degradation | 206 H2O + 206 ATP + YML077W_subunit → 206 H+ + 206 phosphate + 7 L-glutamate + 5 L-methionine + 6 L-alanine + 8 L-glutamine + 206 ADP + 6 L-aspartate + 8 L-glycine + 8 L-arginine + 12 L-asparagine + 19 L-serine + 3 L-cysteine + 3 L-histidine + 12 L-isoleucine + 2 L-proline + 9 L-threonine + 3 L-tryptophan + 10 L-tyrosine + 13 L-leucine + 9 L-lysine + 9 L-phenylalanine + 8 L-valine | cytoplasm | - | - | -
YML077W_s_COPII_normal_ERGL1A_sec_Sec12p_Sar1p_Sec23p_Sec24p_Erv29p_Bet1p_Bos1p_complex Pre budding complex forming for soluble proteins | H2O + GTP + YML077W → H+ + phosphate + GDP + YML077W_COP_coated | endoplasmic reticulum | - | - | -
YML077W Mature | YML077W → YML077W_mature | Golgi | - | - | -
YML077W mature transportFromGolgiToOthercompartment | YML077W_mature → YML077W_folding | Golgi | - | - | -
YML115C_degradation_misfolding_c | YML115C_misfolding → YML115C_subunit | cytoplasm | - | - | -
r_YML115C_subunit_degradation | 668 H2O + 668 ATP + YML115C_subunit → 668 H+ + 668 phosphate + 36 L-glutamate + 11 L-methionine + 28 L-alanine + 21 L-glutamine + 668 ADP + 41 L-aspartate + 32 L-glycine + 26 L-arginine + 23 L-asparagine + 41 L-serine + 3 L-cysteine + 14 L-histidine + 32 L-isoleucine + 23 L-proline + 22 L-threonine + 7 L-tryptophan + 26 L-tyrosine + 49 L-leucine + 28 L-lysine + 23 L-phenylalanine + 29 L-valine | cytoplasm | - | - | -
YML115C M8 GLNG Golgi N linked glycosylation I sec Och1p complex | 2 GDP-alpha-D-mannose + YML115C_M8 → 2 GDP + YML115C_M8_GNG_G1 | Golgi | - | - | -
YML115C M8 GLNG Golgi N linked glycosylation II sec MPOLI complex | 18 GDP-alpha-D-mannose + YML115C_M8_GNG_G1 → 18 GDP + YML115C_M8_GNG_G2 | Golgi | - | - | -
YML115C M8 GLNG Golgi N linked glycosylation III sec MPoLII complex | 60 GDP-alpha-D-mannose + YML115C_M8_GNG_G2 → 60 GDP + YML115C_M8_GNG_G3 | Golgi | - | - | -
YML115C M8 GLNG Golgi N linked glycosylation II sec Mnn1p Mnn2p Mnn5p complex | 2 GDP-alpha-D-mannose + YML115C_M8_GNG_G3 → 2 GDP + YML115C_M8_GNG_G4 | Golgi | - | - | -
YML115C_M8_GNG_G4 Mature | YML115C_M8_GNG_G4 → YML115C_M8_GNG_G4_mature | Golgi | - | - | -
YMR022W ERAD misfold sec Kar2p complex | 4 H2O + 4 ATP + YMR022W → 4 H+ + 4 phosphate + 4 ADP + YMR022W_misf | endoplasmic reticulum | - | - | -
YMR022W_ERAD2B | YMR022W_misf → YMR022W_misf_G1 | endoplasmic reticulum | - | - | -
YMR022W_ER no real function3 | YMR022W_misf_G1 → YMR022W_misf_G2 | endoplasmic reticulum | - | - | -
YMR022W_ER no real function4 | YMR022W_misf_G2 → YMR022W_misf_G3 | endoplasmic reticulum | - | - | -
YMR022W_GPImisfoldII | YMR022W_misf_G3 → YMR022W_misf_G4 | endoplasmic reticulum | - | - | -
YMR022W_Survaliancecplx formation of misfoled protein_Yos9p_Hrd3p_Hrd1p_Usa1p_Der1p | YMR022W_misf_G4 → YMR022W_misf_G5 | endoplasmic reticulum | - | - | -
YMR022W_cycle_accumulation | YMR022W_misf → YMR022W_misf2 | endoplasmic reticulum | - | - | -
YMR022W cycle accumulation sec acc kar2p complex | 40 H2O + 40 ATP + YMR022W_misf2 → 40 H+ + 40 phosphate + 40 ADP + YMR022W_misfolding_acc | endoplasmic reticulum | - | - | -
YMR022W ERAD sec Dsk2p Rad23p Uba1p complex | YMR022W_misf_G6 → YMR022W_misfolding | cytoplasm | - | - | -
YMR022W_degradation_misfolding_c | YMR022W_misfolding → YMR022W_subunit | cytoplasm | - | - | -
r_YMR022W_subunit_degradation | 214 H2O + 214 ATP + YMR022W_subunit → 214 H+ + 214 phosphate + 12 L-glutamate + 5 L-methionine + 7 L-alanine + 6 L-glutamine + 214 ADP + 9 L-aspartate + 8 L-glycine + 5 L-arginine + 9 L-asparagine + 15 L-serine + 3 L-cysteine + 2 L-histidine + 14 L-isoleucine + 18 L-proline + 4 L-threonine + 3 L-tryptophan + 4 L-tyrosine + 18 L-leucine + 11 L-lysine + 6 L-phenylalanine + 7 L-valine | cytoplasm | - | - | -
YMR022W_s_COPII_normal_ERGL1A_sec_Sec12p_Sar1p_Sec23p_Sec24p_Erv29p_Bet1p_Bos1p_complex Pre budding complex forming for soluble proteins | H2O + GTP + YMR022W → H+ + phosphate + GDP + YMR022W_COP_coated | endoplasmic reticulum | - | - | -
YMR022W Mature | YMR022W → YMR022W_mature | Golgi | - | - | -
YMR149W ERAD misfold sec Kar2p complex | 7 H2O + 7 ATP + YMR149W → 7 H+ + 7 phosphate + 7 ADP + YMR149W_misf | endoplasmic reticulum | - | - | -
YMR149W_ERAD2B | YMR149W_misf → YMR149W_misf_G1 | endoplasmic reticulum | - | - | -
YMR149W_ER no real function3 | YMR149W_misf_G1 → YMR149W_misf_G2 | endoplasmic reticulum | - | - | -
YMR149W_ER no real function4 | YMR149W_misf_G2 → YMR149W_misf_G3 | endoplasmic reticulum | - | - | -
YMR149W_GPImisfoldII | YMR149W_misf_G3 → YMR149W_misf_G4 | endoplasmic reticulum | - | - | -
YMR149W sec Cue1p Ubc6p Ubc7p Hrd1p Hrd3p Der1p complex | YMR149W_misf_G4 → YMR149W_misf_G5 | endoplasmic reticulum | - | - | -
YMR149W_ERADM2_sec_Cue1p_Ubc6p_Ubc7p_Doa10p_complex | YMR149W_misf_G4 → YMR149W_misf_G5 | endoplasmic reticulum | - | - | -
YMR149W_cycle_accumulation | YMR149W_misf → YMR149W_misf2 | endoplasmic reticulum | - | - | -
YMR149W cycle accumulation sec acc kar2p complex | 70 H2O + 70 ATP + YMR149W_misf2 → 70 H+ + 70 phosphate + 70 ADP + YMR149W_misfolding_acc | endoplasmic reticulum | - | - | -
YMR149W ERAD sec Dsk2p Rad23p Uba1p complex | YMR149W_misf_G6 → YMR149W_misfolding | cytoplasm | - | - | -
YMR149W_degradation_misfolding_c | YMR149W_misfolding → YMR149W_subunit | cytoplasm | - | - | -
r_YMR149W_subunit_degradation | 347 H2O + 347 ATP + YMR149W_subunit → 347 H+ + 347 phosphate + 16 L-glutamate + 4 L-methionine + 21 L-alanine + 6 L-glutamine + 347 ADP + 10 L-aspartate + 13 L-glycine + 8 L-arginine + 13 L-asparagine + 19 L-serine + L-cysteine + 5 L-histidine + 28 L-isoleucine + 15 L-proline + 19 L-threonine + L-tryptophan + 7 L-tyrosine + 28 L-leucine + 16 L-lysine + 19 L-phenylalanine + 19 L-valine | cytoplasm | - | - | -
YMR149W_COPII_TransM_ERGL1B_sec_Sec12p_Sar1p_Sec23p_Sec24p_Bet1p_Bos1p_complex Pre budding complex forming for soluble proteins | H2O + GTP + YMR149W → H+ + phosphate + GDP + YMR149W_COP_coated | endoplasmic reticulum | - | - | -
YMR149W Mature | YMR149W → YMR149W_mature | Golgi | - | - | -
YMR264W ERAD misfold sec Kar2p complex | 5 H2O + 5 ATP + YMR264W → 5 H+ + 5 phosphate + 5 ADP + YMR264W_misf | endoplasmic reticulum | - | - | -
YMR264W_ERAD2B | YMR264W_misf → YMR264W_misf_G1 | endoplasmic reticulum | - | - | -
YMR264W_ER no real function3 | YMR264W_misf_G1 → YMR264W_misf_G2 | endoplasmic reticulum | - | - | -
YMR264W_ER no real function4 | YMR264W_misf_G2 → YMR264W_misf_G3 | endoplasmic reticulum | - | - | -
YMR264W_GPImisfoldII | YMR264W_misf_G3 → YMR264W_misf_G4 | endoplasmic reticulum | - | - | -
YMR264W sec Cue1p Ubc6p Ubc7p Hrd1p Hrd3p Der1p complex | YMR264W_misf_G4 → YMR264W_misf_G5 | endoplasmic reticulum | - | - | -
YMR264W_ERADM2_sec_Cue1p_Ubc6p_Ubc7p_Doa10p_complex | YMR264W_misf_G4 → YMR264W_misf_G5 | endoplasmic reticulum | - | - | -
YMR264W_cycle_accumulation | YMR264W_misf → YMR264W_misf2 | endoplasmic reticulum | - | - | -
YMR264W cycle accumulation sec acc kar2p complex | 50 H2O + 50 ATP + YMR264W_misf2 → 50 H+ + 50 phosphate + 50 ADP + YMR264W_misfolding_acc | endoplasmic reticulum | - | - | -
YMR264W ERAD sec Dsk2p Rad23p Uba1p complex | YMR264W_misf_G6 → YMR264W_misfolding | cytoplasm | - | - | -
YMR264W_degradation_misfolding_c | YMR264W_misfolding → YMR264W_subunit | cytoplasm | - | - | -
r_YMR264W_subunit_degradation | 236 H2O + 236 ATP + YMR264W_subunit → 236 H+ + 236 phosphate + 14 L-glutamate + 5 L-methionine + 13 L-alanine + 11 L-glutamine + 236 ADP + 10 L-aspartate + 13 L-glycine + 13 L-arginine + 16 L-asparagine + 12 L-serine + L-cysteine + 5 L-histidine + 3 L-isoleucine + 10 L-proline + 10 L-threonine + L-tryptophan + 2 L-tyrosine + 18 L-leucine + 8 L-lysine + 8 L-phenylalanine + 10 L-valine | cytoplasm | - | - | -
YMR264W_COPII_TransM_ERGL1B_sec_Sec12p_Sar1p_Sec23p_Sec24p_Bet1p_Bos1p_complex Pre budding complex forming for soluble proteins | H2O + GTP + YMR264W → H+ + phosphate + GDP + YMR264W_COP_coated | endoplasmic reticulum | - | - | -
YMR264W Mature | YMR264W → YMR264W_mature | Golgi | - | - | -
YMR276W folding into n | YMR276W_peptide → YMR276W_folding | nucleus | - | - | -
YMR276W Misfolding | YMR276W_folding → YMR276W_misfolding | nucleus | - | - | -
YMR276W Misfolding | YMR276W_misfolding → YMR276W_subunit | nucleus | - | - | -
Mach_proteasome_complex_formation | YMR276W_folding [nucleus] + YEL037C_folding [cytoplasm] + YJL001W_folding [cytoplasm] + YOR157C_folding [cytoplasm] + YER094C_folding [cytoplasm] + YER012W_folding [cytoplasm] + YPR103W_folding [cytoplasm] + YBL041W_folding [cytoplasm] + YFR050C_folding [cytoplasm] + YGL011C_folding [cytoplasm] + YML092C_folding [cytoplasm] + YGR135W_folding [cytoplasm] + YOL038W_folding [cytoplasm] + YGR253C_folding [cytoplasm] + YMR314W_folding [cytoplasm] + YOR362C_folding [cytoplasm] + YDL097C_folding [cytoplasm] + YDL147W_folding [cytoplasm] + YDR363W_A_folding [cytoplasm] + YDR427W_folding [cytoplasm] + YER021W_folding [cytoplasm] + YFR004W_folding [cytoplasm] + YFR052W_folding [cytoplasm] + YOR261C_folding [cytoplasm] + YPR108W_folding [cytoplasm] + YKL145W_folding [cytoplasm] + YDL007W_folding [cytoplasm] + YDR394W_folding [cytoplasm] + YOR259C_folding [cytoplasm] + YOR117W_folding [cytoplasm] + YGL048C_folding [cytoplasm] + YHR027C_folding [cytoplasm] + YIL075C_folding [cytoplasm] + YHR200W_folding [cytoplasm] + YLR421C_folding [cytoplasm] + YER143W_folding [cytoplasm] + YFR010W_folding [cytoplasm] + YBR082C_folding [cytoplasm] + YFL007W_folding [cytoplasm] + YGL141W_folding [cytoplasm] + YKL010C_folding [nucleus] + YHL030W_folding [cytoplasm] → Mach_proteasome_complex [cytoplasm] | several | - | - | -
YNL287W ERAD misfold sec Kar2p complex | 23 H2O + 23 ATP + YNL287W → 23 H+ + 23 phosphate + 23 ADP + YNL287W_misf | endoplasmic reticulum | - | - | -
YNL287W_ERAD2B | YNL287W_misf → YNL287W_misf_G1 | endoplasmic reticulum | - | - | -
YNL287W_ER no real function3 | YNL287W_misf_G1 → YNL287W_misf_G2 | endoplasmic reticulum | - | - | -
YNL287W_ER no real function4 | YNL287W_misf_G2 → YNL287W_misf_G3 | endoplasmic reticulum | - | - | -
YNL287W_GPImisfoldII | YNL287W_misf_G3 → YNL287W_misf_G4 | endoplasmic reticulum | - | - | -
YNL287W_Survaliancecplx formation of misfoled protein_Yos9p_Hrd3p_Hrd1p_Usa1p_Der1p | YNL287W_misf_G4 → YNL287W_misf_G5 | endoplasmic reticulum | - | - | -
YNL287W_cycle_accumulation | YNL287W_misf → YNL287W_misf2 | endoplasmic reticulum | - | - | -
YNL287W cycle accumulation sec acc kar2p complex | 230 H2O + 230 ATP + YNL287W_misf2 → 230 H+ + 230 phosphate + 230 ADP + YNL287W_misfolding_acc | endoplasmic reticulum | - | - | -
YNL287W ERAD sec Dsk2p Rad23p Uba1p complex | YNL287W_misf_G6 → YNL287W_misfolding | cytoplasm | - | - | -
YNL287W_degradation_misfolding_c | YNL287W_misfolding → YNL287W_subunit | cytoplasm | - | - | -
r_YNL287W_subunit_degradation | 1215 H2O + 1215 ATP + YNL287W_subunit → 1215 H+ + 1215 phosphate + 69 L-glutamate + 13 L-methionine + 63 L-alanine + 35 L-glutamine + 1215 ADP + 59 L-aspartate + 25 L-glycine + 35 L-arginine + 58 L-asparagine + 97 L-serine + 11 L-cysteine + 14 L-histidine + 68 L-isoleucine + 34 L-proline + 53 L-threonine + 2 L-tryptophan + 23 L-tyrosine + 111 L-leucine + 59 L-lysine + 49 L-phenylalanine + 58 L-valine | cytoplasm | - | - | -
YNL287W_s_COPII_normal_ERGL1A_sec_Sec12p_Sar1p_Sec23p_Sec24p_Erv29p_Bet1p_Bos1p_complex Pre budding complex forming for soluble proteins | H2O + GTP + YNL287W → H+ + phosphate + GDP + YNL287W_COP_coated | endoplasmic reticulum | - | - | -
YNL287W Mature | YNL287W → YNL287W_mature | Golgi | - | - | -
YNR006W ERAD misfold sec Kar2p complex | 16 H2O + 16 ATP + YNR006W → 16 H+ + 16 phosphate + 16 ADP + YNR006W_misf | endoplasmic reticulum | - | - | -
YNR006W_ERAD2B | YNR006W_misf → YNR006W_misf_G1 | endoplasmic reticulum | - | - | -
YNR006W_ER no real function3 | YNR006W_misf_G1 → YNR006W_misf_G2 | endoplasmic reticulum | - | - | -
YNR006W_ER no real function4 | YNR006W_misf_G2 → YNR006W_misf_G3 | endoplasmic reticulum | - | - | -
YNR006W_GPImisfoldII | YNR006W_misf_G3 → YNR006W_misf_G4 | endoplasmic reticulum | - | - | -
YNR006W_Survaliancecplx formation of misfoled protein_Yos9p_Hrd3p_Hrd1p_Usa1p_Der1p | YNR006W_misf_G4 → YNR006W_misf_G5 | endoplasmic reticulum | - | - | -
YNR006W_cycle_accumulation | YNR006W_misf → YNR006W_misf2 | endoplasmic reticulum | - | - | -
YNR006W cycle accumulation sec acc kar2p complex | 160 H2O + 160 ATP + YNR006W_misf2 → 160 H+ + 160 phosphate + 160 ADP + YNR006W_misfolding_acc | endoplasmic reticulum | - | - | -
YNR006W ERAD sec Dsk2p Rad23p Uba1p complex | YNR006W_misf_G6 → YNR006W_misfolding | cytoplasm | - | - | -
YNR006W_degradation_misfolding_c | YNR006W_misfolding → YNR006W_subunit | cytoplasm | - | - | -
r_YNR006W_subunit_degradation | 808 H2O + 808 ATP + YNR006W_subunit → 808 H+ + 808 phosphate + 64 L-glutamate + 12 L-methionine + 30 L-alanine + 40 L-glutamine + 808 ADP + 39 L-aspartate + 11 L-glycine + 33 L-arginine + 30 L-asparagine + 68 L-serine + 10 L-cysteine + 12 L-histidine + 37 L-isoleucine + 48 L-proline + 27 L-threonine + 2 L-tryptophan + 19 L-tyrosine + 52 L-leucine + 47 L-lysine + 12 L-phenylalanine + 30 L-valine | cytoplasm | - | - | -
YNR006W_s_COPII_normal_ERGL1A_sec_Sec12p_Sar1p_Sec23p_Sec24p_Erv29p_Bet1p_Bos1p_complex Pre budding complex forming for soluble proteins | H2O + GTP + YNR006W → H+ + phosphate + GDP + YNR006W_COP_coated | endoplasmic reticulum | - | - | -
YNR006W Mature | YNR006W → YNR006W_mature | Golgi | - | - | -
YNR026C_degradation_misfolding_c | YNR026C_misfolding → YNR026C_subunit | cytoplasm | - | - | -
r_YNR026C_subunit_degradation | 585 H2O + 585 ATP + YNR026C_subunit → 585 H+ + 585 phosphate + 22 L-glutamate + 7 L-methionine + 28 L-alanine + 8 L-glutamine + 585 ADP + 33 L-aspartate + 26 L-glycine + 10 L-arginine + 28 L-asparagine + 45 L-serine + 3 L-cysteine + 11 L-histidine + 39 L-isoleucine + 9 L-proline + 41 L-threonine + L-tryptophan + 11 L-tyrosine + 36 L-leucine + 39 L-lysine + 21 L-phenylalanine + 33 L-valine | cytoplasm | - | - | -
YNR026C M8 GLNG Golgi N linked glycosylation I sec Och1p complex | 2 GDP-alpha-D-mannose + YNR026C_M8 → 2 GDP + YNR026C_M8_GNG_G1 | Golgi | - | - | -
YNR026C M8 GLNG Golgi N linked glycosylation II sec MPOLI complex | 18 GDP-alpha-D-mannose + YNR026C_M8_GNG_G1 → 18 GDP + YNR026C_M8_GNG_G2 | Golgi | - | - | -
YNR026C M8 GLNG Golgi N linked glycosylation III sec MPoLII complex | 60 GDP-alpha-D-mannose + YNR026C_M8_GNG_G2 → 60 GDP + YNR026C_M8_GNG_G3 | Golgi | - | - | -
YNR026C M8 GLNG Golgi N linked glycosylation II sec Mnn1p Mnn2p Mnn5p complex | 2 GDP-alpha-D-mannose + YNR026C_M8_GNG_G3 → 2 GDP + YNR026C_M8_GNG_G4 | Golgi | - | - | -
YNR026C_M8_GNG_G4 Mature | YNR026C_M8_GNG_G4 → YNR026C_M8_GNG_G4_mature | Golgi | - | - | -
YOL013C ERAD misfold sec Kar2p complex | 14 H2O + 14 ATP + YOL013C → 14 H+ + 14 phosphate + 14 ADP + YOL013C_misf | endoplasmic reticulum | - | - | -
YOL013C_ERAD2B | YOL013C_misf → YOL013C_misf_G1 | endoplasmic reticulum | - | - | -
YOL013C_ER no real function3 | YOL013C_misf_G1 → YOL013C_misf_G2 | endoplasmic reticulum | - | - | -
YOL013C_ER no real function4 | YOL013C_misf_G2 → YOL013C_misf_G3 | endoplasmic reticulum | - | - | -
YOL013C_GPImisfoldII | YOL013C_misf_G3 → YOL013C_misf_G4 | endoplasmic reticulum | - | - | -
YOL013C sec Cue1p Ubc6p Ubc7p Hrd1p Hrd3p Der1p complex | YOL013C_misf_G4 → YOL013C_misf_G5 | endoplasmic reticulum | - | - | -
YOL013C_ERADM2_sec_Cue1p_Ubc6p_Ubc7p_Doa10p_complex | YOL013C_misf_G4 → YOL013C_misf_G5 | endoplasmic reticulum | - | - | -
YOL013C_cycle_accumulation | YOL013C_misf → YOL013C_misf2 | endoplasmic reticulum | - | - | -
YOL013C cycle accumulation sec acc kar2p complex | 140 H2O + 140 ATP + YOL013C_misf2 → 140 H+ + 140 phosphate + 140 ADP + YOL013C_misfolding_acc | endoplasmic reticulum | - | - | -
YOL013C ERAD sec Dsk2p Rad23p Uba1p complex | YOL013C_misf_G6 → YOL013C_misfolding | cytoplasm | - | - | -
YOL013C_degradation_misfolding_c | YOL013C_misfolding → YOL013C_subunit | cytoplasm | - | - | -
r_YOL013C_subunit_degradation | 689 H2O + 689 ATP + YOL013C_subunit → 689 H+ + 689 phosphate + 26 L-glutamate + 14 L-methionine + 13 L-alanine + 26 L-glutamine + 689 ADP + 36 L-aspartate + 17 L-glycine + 19 L-arginine + 32 L-asparagine + 41 L-serine + 9 L-cysteine + 14 L-histidine + 40 L-isoleucine + 18 L-proline + 50 L-threonine + 9 L-tryptophan + 12 L-tyrosine + 68 L-leucine + 26 L-lysine + 32 L-phenylalanine + 29 L-valine | cytoplasm | - | - | -
YOL013C_COPII_TransM_ERGL1B_sec_Sec12p_Sar1p_Sec23p_Sec24p_Bet1p_Bos1p_complex Pre budding complex forming for soluble proteins | H2O + GTP + YOL013C → H+ + phosphate + GDP + YOL013C_COP_coated | endoplasmic reticulum | - | - | -
YOL013C Mature | YOL013C → YOL013C_mature | Golgi | - | - | -
YOL031C_degradation_misfolding_c | YOL031C_misfolding → YOL031C_subunit | cytoplasm | - | - | -
r_YOL031C_subunit_degradation | 522 H2O + 522 ATP + YOL031C_subunit → 522 H+ + 522 phosphate + 32 L-glutamate + 9 L-methionine + 15 L-alanine + 14 L-glutamine + 522 ADP + 30 L-aspartate + 14 L-glycine + 19 L-arginine + 37 L-asparagine + 37 L-serine + 4 L-cysteine + 11 L-histidine + 35 L-isoleucine + 15 L-proline + 15 L-threonine + 4 L-tryptophan + 9 L-tyrosine + 45 L-leucine + 27 L-lysine + 18 L-phenylalanine + 13 L-valine | cytoplasm | - | - | -
YOL031C M8 GLNG Golgi N linked glycosylation I sec Och1p complex | 6 GDP-alpha-D-mannose + YOL031C_M8 → 6 GDP + YOL031C_M8_GNG_G1 | Golgi | - | - | -
YOL031C M8 GLNG Golgi N linked glycosylation II sec MPOLI complex | 54 GDP-alpha-D-mannose + YOL031C_M8_GNG_G1 → 54 GDP + YOL031C_M8_GNG_G2 | Golgi | - | - | -
YOL031C M8 GLNG Golgi N linked glycosylation III sec MPoLII complex | 180 GDP-alpha-D-mannose + YOL031C_M8_GNG_G2 → 180 GDP + YOL031C_M8_GNG_G3 | Golgi | - | - | -
YOL031C M8 GLNG Golgi N linked glycosylation II sec Mnn1p Mnn2p Mnn5p complex | 6 GDP-alpha-D-mannose + YOL031C_M8_GNG_G3 → 6 GDP + YOL031C_M8_GNG_G4 | Golgi | - | - | -
YOL031C_M8_GNG_G4 Mature | YOL031C_M8_GNG_G4 → YOL031C_M8_GNG_G4_mature | Golgi | - | - | -
YOL031C_M8_GNG_G4_mature_GLER3_final demand | YOL031C_mature → YOL031C_folding | endoplasmic reticulum | - | - | -
YOR036W ERAD misfold sec Kar2p complex | 7 H2O + 7 ATP + YOR036W → 7 H+ + 7 phosphate + 7 ADP + YOR036W_misf | endoplasmic reticulum | - | - | -
YOR036W_ERAD2B | YOR036W_misf → YOR036W_misf_G1 | endoplasmic reticulum | - | - | -
YOR036W_ER no real function3 | YOR036W_misf_G1 → YOR036W_misf_G2 | endoplasmic reticulum | - | - | -
YOR036W_ER no real function4 | YOR036W_misf_G2 → YOR036W_misf_G3 | endoplasmic reticulum | - | - | -
YOR036W_GPImisfoldII | YOR036W_misf_G3 → YOR036W_misf_G4 | endoplasmic reticulum | - | - | -
YOR036W_Survaliancecplx formation of misfoled protein_Yos9p_Hrd3p_Hrd1p_Usa1p_Der1p | YOR036W_misf_G4 → YOR036W_misf_G5 | endoplasmic reticulum | - | - | -
YOR036W_cycle_accumulation | YOR036W_misf → YOR036W_misf2 | endoplasmic reticulum | - | - | -
YOR036W cycle accumulation sec acc kar2p complex | 70 H2O + 70 ATP + YOR036W_misf2 → 70 H+ + 70 phosphate + 70 ADP + YOR036W_misfolding_acc | endoplasmic reticulum | - | - | -
YOR036W ERAD sec Dsk2p Rad23p Uba1p complex | YOR036W_misf_G6 → YOR036W_misfolding | cytoplasm | - | - | -
YOR036W_degradation_misfolding_c | YOR036W_misfolding → YOR036W_subunit | cytoplasm | - | - | -
r_YOR036W_subunit_degradation | 374 H2O + 374 ATP + YOR036W_subunit → 374 H+ + 374 phosphate + 31 L-glutamate + 8 L-methionine + 18 L-alanine + 23 L-glutamine + 374 ADP + 16 L-aspartate + 12 L-glycine + 18 L-arginine + 16 L-asparagine + 23 L-serine + 24 L-isoleucine + 3 L-proline + 13 L-threonine + 2 L-tryptophan + 5 L-tyrosine + 24 L-leucine + 18 L-lysine + 14 L-phenylalanine + 21 L-valine | cytoplasm | - | - | -